AGORA2 Streptococcus agalactiae GB00986: Glycerophospholipid metabolism
Organism: Streptococcus agalactiae GB00986
134 reactions and 44 genes.

1. 14-methyl-hexa-decanoyl-ACP[acyl-carrier-protein] transferase, EC 2.3.1.180
   14-methyl-hexa-decanoyl-ACP + CoA <-> acyl carrier protein + fa12coa,Anteiso-C17:0 CoA Anteisoheptadecanoyl-CoA  (cytosol)
   Genes: SAG0376_RS118775 or WP_001044784.1

2. 2-methylbutanoyl-CoA[acyl-carrier-protein] transferase, EC 2.3.1.180
   2-methylbutanoyl-CoA(4-) + acyl carrier protein <-> 2-methylbutanoyl-ACP,2-methylbutyryl-ACP + CoA  (cytosol)
   Genes: SAG0376_RS118775 or WP_001044784.1

3. 12-methyl-tetra-decanoyl-ACP[acyl-carrier-protein] transferase, EC 2.3.1.180
   12-methyl-tetra-decanoyl-ACP + CoA <-> acyl carrier protein + fa4coa,Anteiso-C15:0 CoA Anteisopentadecanoyl-CoA  (cytosol)
   Genes: SAG0376_RS118775 or WP_001044784.1

4. 2-methylpropionyl-CoA[acyl-carrier-protein] transferase, EC 2.3.1.180
   acyl carrier protein + isobutyryl-CoA(4-) <-> 2-methylpropionyl-ACP,isobutyryl-ACP + CoA  (cytosol)
   Genes: WP_001044784.1 or SAG0376_RS118775

5. 14-methyl-pentadecanoyl-ACP[acyl-carrier-protein] transferase, EC 2.3.1.180
   14-methyl-pentadecanoyl-ACP + CoA <-> acyl carrier protein + fa6coa,Iso-C16:0 CoA Isohexadecanoyl-CoA  (cytosol)
   Genes: WP_001044784.1 or SAG0376_RS118775

6. 15-methyl-hexa-decanoyl-ACP[acyl-carrier-protein] transferase, EC 2.3.1.180
   15-methyl-hexa-decanoyl-ACP + CoA <-> acyl carrier protein + fa11coa, Iso-C17:0 CoA Isoheptadecanoyl-CoA  (cytosol)
   Genes: SAG0376_RS118775 or WP_001044784.1

7. 13-methyl-tetra-decanoyl-ACP[acyl-carrier-protein] transferase, EC 2.3.1.180
   13-methyl-tetra-decanoyl-ACP + CoA <-> acyl carrier protein + fa3coa,Iso-C15:0 CoA Isopentadecanoyl-CoA  (cytosol)
   Genes: WP_001044784.1 or SAG0376_RS118775

8. 12-methyl-tridecanoyl-ACP[acyl-carrier-protein] transferase, EC 2.3.1.180
   12-methyl-tridecanoyl-ACP + CoA <-> acyl carrier protein + fa1coa,Iso-C14:0 CoA Isotetradecanoyl-CoA  (cytosol)
   Genes: SAG0376_RS118775 or WP_001044784.1

9. 3-methylbutanoyl-CoA[acyl-carrier-protein] transferase, EC 2.3.1.180
   acyl carrier protein + Isovaleryl-CoA <-> 3-methylbutanoyl-ACP,isovaleryl-ACP + CoA  (cytosol)
   Genes: SAG0376_RS118775 or WP_001044784.1

10. hexadecanoyl-ACP[acyl-carrier-protein] transferase, EC 2.3.1.180
   CoA + Palmitoyl-ACP (n-C16:0ACP) <-> acyl carrier protein + Palmitoyl-CoA (n-C16:0CoA)  (cytosol)
   Genes: SAG0376_RS118775 or WP_001044784.1

11. stearyl-ACP[acyl-carrier-protein] transferase, EC 2.3.1.180
   CoA + Octadecanoyl-ACP (n-C18:0ACP) <-> acyl carrier protein + Stearoyl-CoA (n-C18:0CoA)  (cytosol)
   Genes: WP_001044784.1 or SAG0376_RS118775

12. tetradecanoyl-ACP[acyl-carrier-protein] transferase, EC 2.3.1.180
   CoA + Myristoyl-ACP (n-C14:0ACP) <-> acyl carrier protein + Tetradecanoyl-CoA (n-C14:0CoA)  (cytosol)
   Genes: WP_001044784.1 or SAG0376_RS118775

13. myristoyl-1-acylglycerol-3-phosphate O-acyltransferase, EC 2.3.1.51
   1-tetradecanoyl-sn-glycerol 3-phosphate + Tetradecanoyl-CoA (n-C14:0CoA) -> CoA + 1,2-ditetradecanoyl-sn-glycerol 3-phosphate  (cytosol)
   Genes: SAG0376_RS113600

14. CDP-diacylglycerol synthetase (n-C14:0), EC 2.7.7.41
   CTP + H+ + 1,2-ditetradecanoyl-sn-glycerol 3-phosphate -> CDP-1,2-ditetradecanoylglycerol + Diphosphate  (cytosol)
   Genes: QOR44_RS09075 or SAG0376_RS116160

15. Phosphatidylglycerol synthase (n-C14:0), EC 2.7.8.5
   CDP-1,2-ditetradecanoylglycerol + Glycerol 3-phosphate -> CMP + H+ + Phosphatidylglycerophosphate (ditetradecanoyl, n-C14:0)  (cytosol)
   Genes: SAG0376_RS112155 or SAG0376_RS114685 or WP_000976003.1

16. phosphatidylglycerol phosphate phosphatase (n-C14:0), EC 3.1.3.27
   H2O + Phosphatidylglycerophosphate (ditetradecanoyl, n-C14:0) -> Phosphatidylglycerol (ditetradecanoyl, n-C14:0) + phosphate  (cytosol)
   Genes: SAG0376_RS112490

17. myristoyl-cardiolipin synthase, EC 2.7.8.-
   2 Phosphatidylglycerol (ditetradecanoyl, n-C14:0) <-> cardiolipin (tetratetradecanoyl, n-C14:0) + Glycerol  (cytosol)
   Genes: SAG0376_RS114680

18. palmitoyl-cardiolipin synthase, EC 2.7.8.-
   2 Phosphatidylglycerol (dihexadecanoyl, n-C16:0) <-> cardiolipin (tetrahexadecanoyl, n-C16:0) + Glycerol  (cytosol)
   Genes: SAG0376_RS114680

19. stearoyl-cardiolipin synthase, EC 2.7.8.-
   2 Phosphatidylglycerol (dioctadecanoyl, n-C18:0) <-> cardiolipin (tetraoctadecanoyl, n-C18:0) + Glycerol  (cytosol)
   Genes: SAG0376_RS114680

20. anteisopentadecanoyl-cardiolipin synthase, EC 2.7.8.-
   2 Phosphatidylglycerol (12-methyl-tetradecanoyl, anteiso-C15) <-> cardiolipin (12-methyl-tetradecanoyl, anteiso-C15) + Glycerol  (cytosol)
   Genes: SAG0376_RS114680

21. anteisoheptadecanoyl-cardiolipin synthase, EC 2.7.8.-
   2 Phosphatidylglycerol (14-methyl-hexadecanoyl, anteiso-C17) <-> cardiolipin (14-methyl-hexadecanoyl, anteiso-C17) + Glycerol  (cytosol)
   Genes: SAG0376_RS114680

22. isotetradecanoyl-cardiolipin synthase, EC 2.7.8.-
   2 Phosphatidylglycerol (12-methyltridecanoyl, iso-C14) <-> cardiolipin (12-methyl-tridecanoyl, iso-C14) + Glycerol  (cytosol)
   Genes: SAG0376_RS114680

23. isopentadecanoyl-cardiolipin synthase, EC 2.7.8.-
   2 Phosphatidylglycerol (13-methyltetradecanoyl, iso-C15) <-> cardiolipin (13-methyl-tetradecanoyl, iso-C15) + Glycerol  (cytosol)
   Genes: SAG0376_RS114680

24. isohexadecanoyl-cardiolipin synthase, EC 2.7.8.-
   2 Phosphatidylglycerol (14-methylpentadecanoyl, iso-C16) <-> cardiolipin (14-methyl-pentadecanoyl, iso-C16) + Glycerol  (cytosol)
   Genes: SAG0376_RS114680

25. isoheptadecanoyl-cardiolipin synthase, EC 2.7.8.-
   2 Phosphatidylglycerol (15-methyl-hexadecanoyl, iso-C17) <-> cardiolipin (15-methyl-hexadecanoyl, iso-C17) + Glycerol  (cytosol)
   Genes: SAG0376_RS114680

26. Glycerol dehydrogenase, EC 1.1.1.6
   Glycerol + NAD+ -> glycerone + H+ + NADH  (cytosol)
   Genes: (SAG0376_RS111475 or QOR44_RS09470 or SAG0376_RS115715 or WP_000862123.1) or (WP_000862123.1 or SAG0376_RS115715 or QOR44_RS09470 or SAG0376_RS111475)

27. Glycerol Kinase, EC 2.7.1.30
   ATP + Glycerol -> ADP + Glycerol 3-phosphate + H+  (cytosol)
   Genes: SAG0376_RS116000 or glpK

28. glycerol-3-phosphate acyltransferase (C12:0), EC 2.3.1.15
   Dodecanoyl-ACP (n-C12:0ACP) + Glycerol 3-phosphate -> 1-acyl-sn-glycerol 3-phosphate(2-) + acyl carrier protein  (cytosol)
   Genes: WP_001021319.1 or (SAG0376_RS110655 and SAG0376_RS117890)

29. 1-tetradecanoyl-sn-glycerol 3-phosphate O-acyltransferase (n-C12:0), EC 2.3.1.51
   1-acyl-sn-glycerol 3-phosphate(2-) + Dodecanoyl-ACP (n-C12:0ACP) -> acyl carrier protein + 1,2-didodecanoyl-sn-glycerol 3-phosphate  (cytosol)
   Genes: SAG0376_RS113600

30. CDP-diacylglycerol synthetase (n-C12:0), EC 2.7.7.41
   CTP + H+ + 1,2-didodecanoyl-sn-glycerol 3-phosphate -> CDP-1,2-didodecanoylglycerol + Diphosphate  (cytosol)
   Genes: QOR44_RS09075 or SAG0376_RS116160

31. Phosphatidylglycerol synthase (n-C12:0), EC 2.7.8.5
   CDP-1,2-didodecanoylglycerol + Glycerol 3-phosphate -> CMP + H+ + Phosphatidylglycerophosphate (didodecanoyl, n-C12:0)  (cytosol)
   Genes: WP_000976003.1 or SAG0376_RS112155 or SAG0376_RS114685

32. phosphatidylglycerol phosphate phosphatase (n-C14:0), EC 3.1.3.27
   H2O + Phosphatidylglycerophosphate (didodecanoyl, n-C12:0) -> Phosphatidylglycerol (didodecanoyl, n-C12:0) + phosphate  (cytosol)
   Genes: SAG0376_RS112490

33. glycerol-3-phosphate acyltransferase (C14:0), EC 2.3.1.15
   Glycerol 3-phosphate + Myristoyl-ACP (n-C14:0ACP) -> 1-tetradecanoyl-sn-glycerol 3-phosphate + acyl carrier protein  (cytosol)
   Genes: WP_001021319.1 or (SAG0376_RS110655 and SAG0376_RS117890)

34. 1-tetradecanoyl-sn-glycerol 3-phosphate O-acyltransferase (n-C14:0), EC 2.3.1.51
   1-tetradecanoyl-sn-glycerol 3-phosphate + Myristoyl-ACP (n-C14:0ACP) -> acyl carrier protein + 1,2-ditetradecanoyl-sn-glycerol 3-phosphate  (cytosol)
   Genes: SAG0376_RS113600

35. glycerol-3-phosphate acyltransferase (C14:1), EC 2.3.1.15
   Glycerol 3-phosphate + cis-tetradec-7-enoyl-[acyl-carrier protein] (n-C14:1) -> 1-tetradec-7-enoyl-sn-glycerol 3-phosphate + acyl carrier protein  (cytosol)
   Genes: WP_001021319.1 or (SAG0376_RS117890 and SAG0376_RS110655)

36. 1-tetradec-7-enoyl-sn-glycerol 3-phosphate O-acyltransferase (n-C14:1), EC 2.3.1.51
   1-tetradec-7-enoyl-sn-glycerol 3-phosphate + cis-tetradec-7-enoyl-[acyl-carrier protein] (n-C14:1) -> acyl carrier protein + 1,2-ditetradec-7-enoyl-sn-glycerol 3-phosphate  (cytosol)
   Genes: SAG0376_RS113600

37. CDP-diacylglycerol synthetase (n-C14:1), EC 2.7.7.41
   CTP + H+ + 1,2-ditetradec-7-enoyl-sn-glycerol 3-phosphate -> CDP-1,2-ditetradec-7-enoylglycerol + Diphosphate  (cytosol)
   Genes: QOR44_RS09075 or SAG0376_RS116160

38. Phosphatidylglycerol synthase (n-C14:1), EC 2.7.8.5
   CDP-1,2-ditetradec-7-enoylglycerol + Glycerol 3-phosphate -> CMP + H+ + Phosphatidylglycerophosphate (ditetradec-7-enoyl, n-C14:1)  (cytosol)
   Genes: WP_000976003.1 or SAG0376_RS112155 or SAG0376_RS114685

39. phosphatidylglycerol phosphate phosphatase (n-C14:1), EC 3.1.3.27
   H2O + Phosphatidylglycerophosphate (ditetradec-7-enoyl, n-C14:1) -> Phosphatidylglycerol (ditetradec-7-enoyl, n-C14:1) + phosphate  (cytosol)
   Genes: SAG0376_RS112490

40. glycerol-3-phosphate acyltransferase (C16:0), EC 2.3.1.15
   Glycerol 3-phosphate + Palmitoyl-ACP (n-C16:0ACP) -> 1-hexadecanoyl-sn-glycerol 3-phosphate + acyl carrier protein  (cytosol)
   Genes: WP_001021319.1 or (SAG0376_RS110655 and SAG0376_RS117890)

41. palmitoyl-1-acylglycerol-3-phosphate O-acyltransferase, EC 2.3.1.51
   1-hexadecanoyl-sn-glycerol 3-phosphate + Palmitoyl-CoA (n-C16:0CoA) -> CoA + 1,2-dihexadecanoyl-sn-glycerol 3-phosphate  (cytosol)
   Genes: SAG0376_RS113600

42. CDP-diacylglycerol synthetase (n-C16:0), EC 2.7.7.41
   CTP + H+ + 1,2-dihexadecanoyl-sn-glycerol 3-phosphate -> CDP-1,2-dihexadecanoylglycerol + Diphosphate  (cytosol)
   Genes: SAG0376_RS116160 or QOR44_RS09075

43. Phosphatidylglycerol synthase (n-C16:0), EC 2.7.8.5
   CDP-1,2-dihexadecanoylglycerol + Glycerol 3-phosphate -> CMP + H+ + Phosphatidylglycerophosphate (dihexadecanoyl, n-C16:0)  (cytosol)
   Genes: WP_000976003.1 or SAG0376_RS112155 or SAG0376_RS114685

44. phosphatidylglycerol phosphate phosphatase (n-C16:0), EC 3.1.3.27
   H2O + Phosphatidylglycerophosphate (dihexadecanoyl, n-C16:0) -> Phosphatidylglycerol (dihexadecanoyl, n-C16:0) + phosphate  (cytosol)
   Genes: SAG0376_RS112490

45. 1-hexadecanoyl-sn-glycerol 3-phosphate O-acyltransferase (n-C16:0), EC 2.3.1.51
   1-hexadecanoyl-sn-glycerol 3-phosphate + Palmitoyl-ACP (n-C16:0ACP) -> acyl carrier protein + 1,2-dihexadecanoyl-sn-glycerol 3-phosphate  (cytosol)
   Genes: SAG0376_RS113600

46. glycerol-3-phosphate acyltransferase (C16:1), EC 2.3.1.15
   Glycerol 3-phosphate + cis-hexadec-9-enoyl-[acyl-carrier protein] (n-C16:1) -> 1-hexadec-9-enoyl-sn-glycerol 3-phosphate + acyl carrier protein  (cytosol)
   Genes: WP_001021319.1 or (SAG0376_RS117890 and SAG0376_RS110655)

47. 1-hexadec-7-enoyl-sn-glycerol 3-phosphate O-acyltransferase (n-C16:1), EC 2.3.1.51
   1-hexadec-9-enoyl-sn-glycerol 3-phosphate + cis-hexadec-9-enoyl-[acyl-carrier protein] (n-C16:1) -> acyl carrier protein + 1,2-dihexadec-9-enoyl-sn-glycerol 3-phosphate  (cytosol)
   Genes: SAG0376_RS113600

48. CDP-diacylglycerol synthetase (n-C16:1), EC 2.7.7.41
   CTP + H+ + 1,2-dihexadec-9-enoyl-sn-glycerol 3-phosphate -> CDP-1,2-dihexadec-9-enoylglycerol + Diphosphate  (cytosol)
   Genes: SAG0376_RS116160 or QOR44_RS09075

49. Phosphatidylglycerol synthase (n-C16:1), EC 2.7.8.5
   CDP-1,2-dihexadec-9-enoylglycerol + Glycerol 3-phosphate -> CMP + H+ + Phosphatidylglycerophosphate (dihexadec-9-enoyl, n-C16:1)  (cytosol)
   Genes: WP_000976003.1 or SAG0376_RS112155 or SAG0376_RS114685

50. phosphatidylglycerol phosphate phosphatase (n-C16:1), EC 3.1.3.27
   H2O + Phosphatidylglycerophosphate (dihexadec-9-enoyl, n-C16:1) -> Phosphatidylglycerol (dihexadec-9-enoyl, n-C16:1) + phosphate  (cytosol)
   Genes: SAG0376_RS112490

51. glycerol-3-phosphate acyltransferase (C18:0), EC 2.3.1.15
   Glycerol 3-phosphate + Octadecanoyl-ACP (n-C18:0ACP) -> 1-octadecanoyl-sn-glycerol 3-phosphate + acyl carrier protein  (cytosol)
   Genes: WP_001021319.1 or (SAG0376_RS117890 and SAG0376_RS110655)

52. stearoyl-1-acylglycerol-3-phosphate O-acyltransferase, EC 2.3.1.51
   1-octadecanoyl-sn-glycerol 3-phosphate + Stearoyl-CoA (n-C18:0CoA) -> CoA + 1,2-dioctadecanoyl-sn-glycerol 3-phosphate  (cytosol)
   Genes: SAG0376_RS113600

53. CDP-diacylglycerol synthetase (n-C18:0), EC 2.7.7.41
   CTP + H+ + 1,2-dioctadecanoyl-sn-glycerol 3-phosphate -> CDP-1,2-dioctadecanoylglycerol + Diphosphate  (cytosol)
   Genes: QOR44_RS09075 or SAG0376_RS116160

54. Phosphatidylglycerol synthase (n-C18:0), EC 2.7.8.5
   CDP-1,2-dioctadecanoylglycerol + Glycerol 3-phosphate -> CMP + H+ + Phosphatidylglycerophosphate (dioctadecanoyl, n-C18:0)  (cytosol)
   Genes: SAG0376_RS112155 or SAG0376_RS114685 or WP_000976003.1

55. phosphatidylglycerol phosphate phosphatase (n-C18:0), EC 3.1.3.27
   H2O + Phosphatidylglycerophosphate (dioctadecanoyl, n-C18:0) -> Phosphatidylglycerol (dioctadecanoyl, n-C18:0) + phosphate  (cytosol)
   Genes: SAG0376_RS112490

56. Phosphatidylserine syntase (n-C18:0), EC 2.7.8.8
   CDP-1,2-dioctadecanoylglycerol + L-serine -> CMP + H+ + phosphatidylserine (dioctadecanoyl, n-C18:0)  (cytosol)

57. Phosphatidylserine decarboxylase (n-C18:0), EC 4.1.1.65
   H+ + phosphatidylserine (dioctadecanoyl, n-C18:0) -> CO2 + phosphatidylethanolamine (dioctadecanoyl, n-C18:0)  (cytosol)

58. Phosphatidate phosphatase (n-C18:0), EC 3.1.3.4
   H2O + 1,2-dioctadecanoyl-sn-glycerol 3-phosphate -> 1,2-Diacyl-sn-glycerol (dioctadecanoyl, n-C18:0) + phosphate  (cytosol)

59. diacylglycerol kinase (n-C18:0), EC 2.7.1.107
   1,2-Diacyl-sn-glycerol (dioctadecanoyl, n-C18:0) + ATP -> ADP + H+ + 1,2-dioctadecanoyl-sn-glycerol 3-phosphate  (cytosol)
   Genes: SAG0376_RS114885 or WP_000177410.1 or WP_000744288.1 or WP_000833762.1

60. 1-octadecanoyl-sn-glycerol 3-phosphate O-acyltransferase (n-C18:0), EC 2.3.1.51
   1-octadecanoyl-sn-glycerol 3-phosphate + Octadecanoyl-ACP (n-C18:0ACP) -> acyl carrier protein + 1,2-dioctadecanoyl-sn-glycerol 3-phosphate  (cytosol)
   Genes: SAG0376_RS113600

61. glycerol-3-phosphate acyltransferase (C18:1), EC 2.3.1.15
   Glycerol 3-phosphate + cis-octadec-11-enoyl-[acyl-carrier protein] (n-C18:1) -> 1-octadec-11-enoyl-sn-glycerol 3-phosphate + acyl carrier protein  (cytosol)
   Genes: WP_001021319.1 or (SAG0376_RS117890 and SAG0376_RS110655)

62. 1-octadec-7-enoyl-sn-glycerol 3-phosphate O-acyltransferase (n-C18:1), EC 2.3.1.51
   1-octadec-11-enoyl-sn-glycerol 3-phosphate + cis-octadec-11-enoyl-[acyl-carrier protein] (n-C18:1) -> acyl carrier protein + 1,2-dioctadec-11-enoyl-sn-glycerol 3-phosphate  (cytosol)
   Genes: SAG0376_RS113600

63. CDP-diacylglycerol synthetase (n-C18:1), EC 2.7.7.41
   CTP + H+ + 1,2-dioctadec-11-enoyl-sn-glycerol 3-phosphate -> CDP-1,2-dioctadec-11-enoylglycerol + Diphosphate  (cytosol)
   Genes: QOR44_RS09075 or SAG0376_RS116160

64. Phosphatidylglycerol synthase (n-C18:1), EC 2.7.8.5
   CDP-1,2-dioctadec-11-enoylglycerol + Glycerol 3-phosphate -> CMP + H+ + Phosphatidylglycerophosphate (dioctadec-11-enoyl, n-C18:1)  (cytosol)
   Genes: SAG0376_RS114685 or SAG0376_RS112155 or WP_000976003.1

65. phosphatidylglycerol phosphate phosphatase (n-C18:1), EC 3.1.3.27
   H2O + Phosphatidylglycerophosphate (dioctadec-11-enoyl, n-C18:1) -> Phosphatidylglycerol (dioctadec-11-enoyl, n-C18:1) + phosphate  (cytosol)
   Genes: SAG0376_RS112490

66. anteisopentadecanoyl-glycerol-3-phosphate O-acyltransferase, EC 2.3.1.15
   fa4coa,Anteiso-C15:0 CoA Anteisopentadecanoyl-CoA + Glycerol 3-phosphate + H+ -> 1-anteisopentadecanoyl-sn-glycerol 3-phosphate (12-methyl-tetradecanoyl, anteiso-C15) + CoA  (cytosol)
   Genes: WP_001021319.1 or (SAG0376_RS117890 and SAG0376_RS110655)

67. anteisopentadecanoyl-1-acylglycerol-3-phosphate O-acyltransferase, EC 2.3.1.51
   1-anteisopentadecanoyl-sn-glycerol 3-phosphate (12-methyl-tetradecanoyl, anteiso-C15) + fa4coa,Anteiso-C15:0 CoA Anteisopentadecanoyl-CoA -> CoA + H+ + 1,2-dianteisopentadecanoyl-sn-glycerol 3-phosphate (12-methyl-tetradecanoyl, anteiso-C15)  (cytosol)
   Genes: SAG0376_RS113600

68. anteisopentadecanoyl-phosphatidate cytidylyltransferase, EC 2.7.7.41
   CTP + H+ + 1,2-dianteisopentadecanoyl-sn-glycerol 3-phosphate (12-methyl-tetradecanoyl, anteiso-C15) -> CDP-1,2-dianteisopentadecanoylglycerol (12-methyl-tetradecanoyl, anteiso-C15) + Diphosphate  (cytosol)
   Genes: SAG0376_RS116160 or QOR44_RS09075

69. anteisopentadecanoyl-CDPdiacylglycerolsn-glycerol-3-phosphate 3-phosphatidyltransferase, EC 2.7.8.5
   CDP-1,2-dianteisopentadecanoylglycerol (12-methyl-tetradecanoyl, anteiso-C15) + Glycerol 3-phosphate -> CMP + H+ + Phosphatidylglycerophosphate (12-methyl-tetradecanoyl, anteiso-C15)  (cytosol)
   Genes: SAG0376_RS114685 or SAG0376_RS112155 or WP_000976003.1

70. anteisopentadecanoyl-Phosphatidylglycerophosphate phosphohydrolase, EC 3.1.3.27
   H2O + Phosphatidylglycerophosphate (12-methyl-tetradecanoyl, anteiso-C15) -> Phosphatidylglycerol (12-methyl-tetradecanoyl, anteiso-C15) + phosphate  (cytosol)
   Genes: SAG0376_RS112490

71. anteisoheptadecanoyl-glycerol-3-phosphate O-acyltransferase, EC 2.3.1.15
   fa12coa,Anteiso-C17:0 CoA Anteisoheptadecanoyl-CoA + Glycerol 3-phosphate -> 1-anteisoheptadecanoyl-sn-glycerol 3-phosphate (14-methyl-hexadecanoyl, anteiso-C17) + CoA  (cytosol)
   Genes: WP_001021319.1 or (SAG0376_RS110655 and SAG0376_RS117890)

72. anteisoheptadecanoyl-1-acylglycerol-3-phosphate O-acyltransferase, EC 2.3.1.51
   1-anteisoheptadecanoyl-sn-glycerol 3-phosphate (14-methyl-hexadecanoyl, anteiso-C17) + fa12coa,Anteiso-C17:0 CoA Anteisoheptadecanoyl-CoA -> CoA + 1,2-dianteisoheptadecanoyl-sn-glycerol 3-phosphate (14-methyl-hexadecanoyl, anteiso-C17)  (cytosol)
   Genes: SAG0376_RS113600

73. anteisoheptadecanoyl-phosphatidate cytidylyltransferase, EC 2.7.7.41
   CTP + H+ + 1,2-dianteisoheptadecanoyl-sn-glycerol 3-phosphate (14-methyl-hexadecanoyl, anteiso-C17) -> CDP-1,2-dianteisoheptadecanoylglycerol (14-methyl-hexadecanoyl, anteiso-C17) + Diphosphate  (cytosol)
   Genes: QOR44_RS09075 or SAG0376_RS116160

74. anteisoheptadecanoyl-CDPdiacylglycerolsn-glycerol-3-phosphate 3-phosphatidyltransferase, EC 2.7.8.5
   CDP-1,2-dianteisoheptadecanoylglycerol (14-methyl-hexadecanoyl, anteiso-C17) + Glycerol 3-phosphate -> CMP + H+ + Phosphatidylglycerophosphate (14-methyl-hexadecanoyl, anteiso-C17)  (cytosol)
   Genes: WP_000976003.1 or SAG0376_RS114685 or SAG0376_RS112155

75. anteisoheptadecanoyl-Phosphatidylglycerophosphate phosphohydrolase, EC 3.1.3.27
   H2O + Phosphatidylglycerophosphate (14-methyl-hexadecanoyl, anteiso-C17) -> Phosphatidylglycerol (14-methyl-hexadecanoyl, anteiso-C17) + phosphate  (cytosol)
   Genes: SAG0376_RS112490

76. anteisoheptadecanoyl-CDPdiacylglycerol-serine O-phosphatidyltransferase, EC 2.7.8.8
   CDP-1,2-dianteisoheptadecanoylglycerol (14-methyl-hexadecanoyl, anteiso-C17) + L-serine -> CMP + H+ + Phosphatidylserine (14-methyl-hexadecanoyl, anteiso-C17)  (cytosol)

77. anteisoheptadecanoyl-phosphatidylserine decarboxylase, EC 4.1.1.65
   H+ + Phosphatidylserine (14-methyl-hexadecanoyl, anteiso-C17) -> CO2 + Phosphatidylethanolamine (14-methyl-hexadecanoyl, anteiso-C17)  (cytosol)

78. anteisoheptadecanoyl-phosphatidic acid phosphatase, EC 3.1.3.4
   H2O + 1,2-dianteisoheptadecanoyl-sn-glycerol 3-phosphate (14-methyl-hexadecanoyl, anteiso-C17) -> 1,2-Dianteisoheptadecanoyl-sn-glycerol + phosphate  (cytosol)

79. anteisoheptadecanoyl-UDP-glucosyltransferase (monoglucosyl)
   1,2-Dianteisoheptadecanoyl-sn-glycerol + UDPglucose <-> H+ + Monoglucosyl-1,2 dianteisoheptadecanoylglycerol + UDP  (cytosol)

80. anteisoheptadecanoyl-UDP-glucosyltransferase (diglucosyl)
   Monoglucosyl-1,2 dianteisoheptadecanoylglycerol + UDPglucose <-> Diglucosyl-1,2 dianteisoheptadecanoylglycerol + H+ + UDP  (cytosol)

81. anteisoheptadecanoyl-Diacylglycerol kinase, EC 2.7.1.107
   1,2-Dianteisoheptadecanoyl-sn-glycerol + ATP -> ADP + H+ + 1,2-dianteisoheptadecanoyl-sn-glycerol 3-phosphate (14-methyl-hexadecanoyl, anteiso-C17)  (cytosol)
   Genes: SAG0376_RS114885 or WP_000833762.1 or WP_000177410.1 or WP_000744288.1

82. isotetradecanoyl-glycerol-3-phosphate O-acyltransferase, EC 2.3.1.15
   Glycerol 3-phosphate + H+ + fa1coa,Iso-C14:0 CoA Isotetradecanoyl-CoA -> 1-isotetradecanoyl-sn-glycerol 3-phosphate (12-methyl-tridecanoyl, iso-C14) + CoA  (cytosol)
   Genes: WP_001021319.1 or (SAG0376_RS110655 and SAG0376_RS117890)

83. isotetradecanoyl-1-acylglycerol-3-phosphate O-acyltransferase, EC 2.3.1.51
   1-isotetradecanoyl-sn-glycerol 3-phosphate (12-methyl-tridecanoyl, iso-C14) + fa1coa,Iso-C14:0 CoA Isotetradecanoyl-CoA -> CoA + H+ + 1,2-diisotetradecanoyl-sn-glycerol 3-phosphate (12-methyl-tridecanoyl, iso-C14)  (cytosol)
   Genes: SAG0376_RS113600

84. isotetradecanoyl-phosphatidate cytidylyltransferase, EC 2.7.7.41
   CTP + H+ + 1,2-diisotetradecanoyl-sn-glycerol 3-phosphate (12-methyl-tridecanoyl, iso-C14) -> CDP-1,2-diisotetradecanoylglycerol (12-methyl-tridecanoyl, iso-C14) + Diphosphate  (cytosol)
   Genes: SAG0376_RS116160 or QOR44_RS09075

85. isotetradecanoyl-CDPdiacylglycerolsn-glycerol-3-phosphate 3-phosphatidyltransferase, EC 2.7.8.5
   CDP-1,2-diisotetradecanoylglycerol (12-methyl-tridecanoyl, iso-C14) + Glycerol 3-phosphate -> CMP + H+ + Phosphatidylglycerophosphate (12-methyltridecanoyl, iso-C14)  (cytosol)
   Genes: SAG0376_RS112155 or SAG0376_RS114685 or WP_000976003.1

86. isotetradecanoyl-Phosphatidylglycerophosphate phosphohydrolase, EC 3.1.3.27
   H2O + Phosphatidylglycerophosphate (12-methyltridecanoyl, iso-C14) -> Phosphatidylglycerol (12-methyltridecanoyl, iso-C14) + phosphate  (cytosol)
   Genes: SAG0376_RS112490

87. isopentadecanoyl-glycerol-3-phosphate O-acyltransferase, EC 2.3.1.15
   Glycerol 3-phosphate + H+ + fa3coa,Iso-C15:0 CoA Isopentadecanoyl-CoA -> 1-isopentadecanoyl-sn-glycerol 3-phosphate (13-methyl-tetradecanoyl, iso-C15) + CoA  (cytosol)
   Genes: WP_001021319.1 or (SAG0376_RS117890 and SAG0376_RS110655)

88. isopentadecanoyl-1-acylglycerol-3-phosphate O-acyltransferase, EC 2.3.1.51
   1-isopentadecanoyl-sn-glycerol 3-phosphate (13-methyl-tetradecanoyl, iso-C15) + fa3coa,Iso-C15:0 CoA Isopentadecanoyl-CoA -> CoA + H+ + 1,2-diisopentadecanoyl-sn-glycerol 3-phosphate (13-methyl-tetradecanoyl, iso-C15)  (cytosol)
   Genes: SAG0376_RS113600

89. isopentadecanoyl-phosphatidate cytidylyltransferase, EC 2.7.7.41
   CTP + H+ + 1,2-diisopentadecanoyl-sn-glycerol 3-phosphate (13-methyl-tetradecanoyl, iso-C15) -> CDP-1,2-diisopentadecanoylglycerol (13-methyl-tetradecanoyl, iso-C15) + Diphosphate  (cytosol)
   Genes: SAG0376_RS116160 or QOR44_RS09075

90. isopentadecanoyl-CDPdiacylglycerolsn-glycerol-3-phosphate 3-phosphatidyltransferase, EC 2.7.8.5
   CDP-1,2-diisopentadecanoylglycerol (13-methyl-tetradecanoyl, iso-C15) + Glycerol 3-phosphate -> CMP + H+ + Phosphatidylglycerophosphate (13-methyltetradecanoyl, iso-C15)  (cytosol)
   Genes: WP_000976003.1 or SAG0376_RS114685 or SAG0376_RS112155

91. isopentadecanoyl-Phosphatidylglycerophosphate phosphohydrolase, EC 3.1.3.27
   H2O + Phosphatidylglycerophosphate (13-methyltetradecanoyl, iso-C15) -> Phosphatidylglycerol (13-methyltetradecanoyl, iso-C15) + phosphate  (cytosol)
   Genes: SAG0376_RS112490

92. isohexadecanoyl-glycerol-3-phosphate O-acyltransferase, EC 2.3.1.15
   Glycerol 3-phosphate + H+ + fa6coa,Iso-C16:0 CoA Isohexadecanoyl-CoA -> 1-isohexadecanoyl-sn-glycerol 3-phosphate (14-methyl-pentadecanoyl, iso-C16) + CoA  (cytosol)
   Genes: WP_001021319.1 or (SAG0376_RS117890 and SAG0376_RS110655)

93. isohexadecanoyl-1-acylglycerol-3-phosphate O-acyltransferase, EC 2.3.1.51
   1-isohexadecanoyl-sn-glycerol 3-phosphate (14-methyl-pentadecanoyl, iso-C16) + fa6coa,Iso-C16:0 CoA Isohexadecanoyl-CoA -> CoA + H+ + 1,2-diisohexadecanoyl-sn-glycerol 3-phosphate (14-methyl-pentadecanoyl, iso-C16)  (cytosol)
   Genes: SAG0376_RS113600

94. isohexadecanoyl-phosphatidate cytidylyltransferase, EC 2.7.7.41
   CTP + H+ + 1,2-diisohexadecanoyl-sn-glycerol 3-phosphate (14-methyl-pentadecanoyl, iso-C16) -> CDP-1,2-diisohexadecanoylglycerol (14-methyl-pentadecanoyl, iso-C16) + Diphosphate  (cytosol)
   Genes: QOR44_RS09075 or SAG0376_RS116160

95. isohexadecanoyl-CDPdiacylglycerolsn-glycerol-3-phosphate 3-phosphatidyltransferase, EC 2.7.8.5
   CDP-1,2-diisohexadecanoylglycerol (14-methyl-pentadecanoyl, iso-C16) + Glycerol 3-phosphate -> CMP + H+ + Phosphatidylglycerophosphate (14-methylpentadecanoyl, iso-C16)  (cytosol)
   Genes: SAG0376_RS114685 or SAG0376_RS112155 or WP_000976003.1

96. isohexadecanoyl-Phosphatidylglycerophosphate phosphohydrolase, EC 3.1.3.27
   H2O + Phosphatidylglycerophosphate (14-methylpentadecanoyl, iso-C16) -> Phosphatidylglycerol (14-methylpentadecanoyl, iso-C16) + phosphate  (cytosol)
   Genes: SAG0376_RS112490

97. isoheptadecanoyl-glycerol-3-phosphate O-acyltransferase, EC 2.3.1.15
   Glycerol 3-phosphate + fa11coa, Iso-C17:0 CoA Isoheptadecanoyl-CoA -> 1-isoheptadecanoyl-sn-glycerol 3-phosphate (15-methyl-hexadecanoyl, iso-C17) + CoA  (cytosol)
   Genes: WP_001021319.1 or (SAG0376_RS117890 and SAG0376_RS110655)

98. isoheptadecanoyl-1-acylglycerol-3-phosphate O-acyltransferase, EC 2.3.1.51
   1-isoheptadecanoyl-sn-glycerol 3-phosphate (15-methyl-hexadecanoyl, iso-C17) + fa11coa, Iso-C17:0 CoA Isoheptadecanoyl-CoA -> CoA + 1,2-diisoheptadecanoyl-sn-glycerol 3-phosphate (15-methyl-hexadecanoyl, iso-C17)  (cytosol)
   Genes: SAG0376_RS113600

99. isoheptadecanoyl-phosphatidate cytidylyltransferase, EC 2.7.7.41
   CTP + H+ + 1,2-diisoheptadecanoyl-sn-glycerol 3-phosphate (15-methyl-hexadecanoyl, iso-C17) -> CDP-1,2-diisoheptadecanoylglycerol (15-methyl-hexadecanoyl, iso-C17) + Diphosphate  (cytosol)
   Genes: SAG0376_RS116160 or QOR44_RS09075

100. isoheptadecanoyl-CDPdiacylglycerolsn-glycerol-3-phosphate 3-phosphatidyltransferase, EC 2.7.8.5
   CDP-1,2-diisoheptadecanoylglycerol (15-methyl-hexadecanoyl, iso-C17) + Glycerol 3-phosphate -> CMP + H+ + Phosphatidylglycerophosphate (15-methyl-hexadecanoyl, iso-C17)  (cytosol)
   Genes: WP_000976003.1 or SAG0376_RS114685 or SAG0376_RS112155

101. isoheptadecanoyl-Phosphatidylglycerophosphate phosphohydrolase, EC 3.1.3.27
   H2O + Phosphatidylglycerophosphate (15-methyl-hexadecanoyl, iso-C17) -> Phosphatidylglycerol (15-methyl-hexadecanoyl, iso-C17) + phosphate  (cytosol)
   Genes: SAG0376_RS112490

102. isoheptadecanoyl-CDPdiacylglycerol-serine O-phosphatidyltransferase, EC 2.7.8.8
   CDP-1,2-diisoheptadecanoylglycerol (15-methyl-hexadecanoyl, iso-C17) + L-serine -> CMP + H+ + Phosphatidylserine (15-methyl-hexadecanoyl, iso-C17)  (cytosol)

103. isoheptadecanoyl-phosphatidylserine decarboxylase, EC 4.1.1.65
   H+ + Phosphatidylserine (15-methyl-hexadecanoyl, iso-C17) -> CO2 + Phosphatidylethanolamine (15-methyl-hexadecanoyl, iso-C17)  (cytosol)

104. isoheptadecanoyl-phosphatidic acid phosphatase, EC 3.1.3.4
   H2O + 1,2-diisoheptadecanoyl-sn-glycerol 3-phosphate (15-methyl-hexadecanoyl, iso-C17) -> 1,2-Diisoheptadecanoyl-sn-glycerol + phosphate  (cytosol)

105. isoheptadecanoyl-Diacylglycerol kinase, EC 2.7.1.107
   1,2-Diisoheptadecanoyl-sn-glycerol + ATP -> ADP + H+ + 1,2-diisoheptadecanoyl-sn-glycerol 3-phosphate (15-methyl-hexadecanoyl, iso-C17)  (cytosol)
   Genes: SAG0376_RS114885 or WP_000177410.1 or WP_000744288.1 or WP_000833762.1

106. glycerol-3-phosphate cytidylyltransferase, EC 2.7.7.39
   CTP + Glycerol 3-phosphate + H+ -> CDPglycerol + Diphosphate  (cytosol)

107. Glycerol-3-Phosphate Dehydrogenase (NAD), EC 1.1.1.94
   Glycerol 3-phosphate + NAD+ <-> Dihydroxyacetone phosphate + H+ + NADH  (cytosol)
   Genes: SAG0376_RS119075 or SAG0376_RS119075

108. Alkaline Phosphatase, EC 3.1.3.1
   Dihydroxyacetone phosphate + H2O -> glycerone + phosphate  (cytosol)
   Genes: QOR44_RS06790

109. glycerol-3-phosphate dehydrogenase (NADP), EC 1.1.1.94
   Glycerol 3-phosphate + NADP+ -> Dihydroxyacetone phosphate + H+ + NADPH  (cytosol)
   Genes: SAG0376_RS119075 or SAG0376_RS119075

110. glycerol-3-phosphate dehydrogenase (ubiquinone-8), EC 1.1.99.5
   Glycerol 3-phosphate + Ubiquinone-8 -> Dihydroxyacetone phosphate + Ubiquinol-8  (cytosol)
   Genes: WP_000166109.1

111. glycerol 3 phosphate dehydrogenase FAD, EC 1.1.5.3
   FAD + Glycerol 3-phosphate -> Dihydroxyacetone phosphate + FADH2  (cytosol)
   Genes: WP_000166109.1

112. glycerol 3 phosphate oxidase, EC 1.1.3.21
   Glycerol 3-phosphate + O2 -> Dihydroxyacetone phosphate + Hydrogen peroxide  (cytosol)
   Genes: WP_000396081.1 or SAG0376_RS115995

113. apolipoprotein N acyl transferase, EC 2.3.1.-
   Acetyl-CoA + H2O + 2,3,4,5-Tetrahydrodipicolinate <-> N Acetyl L 2 amino 6 oxopimelate + CoA  (cytosol)
   Genes: 1154967.3.1946.peg

114. CTP:D-fructose-6-phosphate 1-phosphotransferase
   CTP + D-Fructose 6-phosphate <-> CDP + D-Fructose 1,6-bisphosphate + H+  (cytosol)
   Genes: SAG0376_RS116965

115. diacylglycerol kinase (n-C12:0), EC 2.7.1.107
   1,2-Diacyl-sn-glycerol (didodecanoyl, n-C12:0) + ATP -> ADP + H+ + 1,2-didodecanoyl-sn-glycerol 3-phosphate  (cytosol)
   Genes: SAG0376_RS114885 or WP_000177410.1 or WP_000833762.1 or WP_000744288.1

116. diacylglycerol kinase (n-C14:0), EC 2.7.1.107
   1,2-Diacyl-sn-glycerol (ditetradecanoyl, n-C14:0) + ATP -> ADP + H+ + 1,2-ditetradecanoyl-sn-glycerol 3-phosphate  (cytosol)
   Genes: SAG0376_RS114885 or WP_000177410.1 or WP_000744288.1 or WP_000833762.1

117. diacylglycerol kinase (n-C14:1), EC 2.7.1.107
   1,2-Diacyl-sn-glycerol (ditetradec-7-enoyl, n-C14:1) + ATP -> ADP + H+ + 1,2-ditetradec-7-enoyl-sn-glycerol 3-phosphate  (cytosol)
   Genes: WP_000833762.1 or WP_000177410.1 or WP_000744288.1 or SAG0376_RS114885

118. diacylglycerol kinase (n-C16:0), EC 2.7.1.107
   1,2-Diacyl-sn-glycerol (dihexadecanoyl, n-C16:0) + ATP -> ADP + H+ + 1,2-dihexadecanoyl-sn-glycerol 3-phosphate  (cytosol)
   Genes: SAG0376_RS114885 or WP_000744288.1 or WP_000177410.1 or WP_000833762.1

119. diacylglycerol kinase (n-C16:1), EC 2.7.1.107
   1,2-Diacyl-sn-glycerol (dihexadec-9-enoyl, n-C16:1) + ATP -> ADP + H+ + 1,2-dihexadec-9-enoyl-sn-glycerol 3-phosphate  (cytosol)
   Genes: WP_000177410.1 or WP_000744288.1 or WP_000833762.1 or SAG0376_RS114885

120. diacylglycerol kinase (n-C18:1), EC 2.7.1.107
   1,2-Diacyl-sn-glycerol (dioctadec-11-enoyl, n-C18:1) + ATP -> ADP + H+ + 1,2-dioctadec-11-enoyl-sn-glycerol 3-phosphate  (cytosol)
   Genes: WP_000833762.1 or WP_000177410.1 or WP_000744288.1 or SAG0376_RS114885

121. Ethanolamine-Phosphate Cytidylyltransferase, EC 2.7.7.14
   (2-Aminoethyl)phosphonate + CTP + H+ -> CMP-2-aminoethylphosphonate + Diphosphate  (cytosol)
   Genes: SAG0376_RS117195

122. Glycerophosphodiester Phosphodiesterase (Glycerophosphocholine), EC 3.1.4.2, 3.1.4.46
   sn-Glycero-3-phosphocholine + H2O -> Choline + Glycerol 3-phosphate + H+  (cytosol)
   Genes: WP_000942619.1 or SAG0376_RS114360

123. Choline dehydrogenase (NADP)
   Choline + NADP+ <-> betaine aldehyde + H+ + NADPH  (cytosol)
   Genes: QOR44_RS07990 or SAG0376_RS110815 or SAG0376_RS110820

124. Choline Kinase, EC 2.7.1.32
   ATP + Choline -> ADP + choline phosphate(1-) + H+  (cytosol)
   Genes: SAG0376_RS119240 or WP_000659718.1

125. Glycerophosphodiester phosphodiesterase (Glycerophosphoethanolamine), EC 3.1.4.46
   sn-Glycero-3-phosphoethanolamine + H2O -> Ethanolamine + Glycerol 3-phosphate + H+  (cytosol)
   Genes: WP_000942619.1 or SAG0376_RS114360

126. Glycerophosphodiester phosphodiesterase (Glycerophosphoglycerol), EC 3.1.4.46
   Glycerophosphoglycerol + H2O -> Glycerol 3-phosphate + Glycerol + H+  (cytosol)
   Genes: SAG0376_RS114360 or WP_000942619.1

127. anteisopentadecanoyl-Diacylglycerol kinase, EC 2.7.1.107
   1,2-Dianteisopentadecanoyl-sn-glycerol + ATP -> ADP + H+ + 1,2-dianteisopentadecanoyl-sn-glycerol 3-phosphate (12-methyl-tetradecanoyl, anteiso-C15)  (cytosol)
   Genes: WP_000833762.1 or WP_000177410.1 or WP_000744288.1 or SAG0376_RS114885

128. isohexadecanoyl-Diacylglycerol kinase, EC 2.7.1.107
   1,2-Diisohexadecanoyl-sn-glycerol + ATP -> ADP + H+ + 1,2-diisohexadecanoyl-sn-glycerol 3-phosphate (14-methyl-pentadecanoyl, iso-C16)  (cytosol)
   Genes: SAG0376_RS114885 or WP_000833762.1 or WP_000177410.1 or WP_000744288.1

129. isopentadecanoyl-Diacylglycerol kinase, EC 2.7.1.107
   1,2-Diisopentadecanoyl-sn-glycerol + ATP -> ADP + H+ + 1,2-diisopentadecanoyl-sn-glycerol 3-phosphate (13-methyl-tetradecanoyl, iso-C15)  (cytosol)
   Genes: SAG0376_RS114885 or WP_000833762.1 or WP_000177410.1 or WP_000744288.1

130. isotetradecanoyl-Diacylglycerol kinase, EC 2.7.1.107
   1,2-Diisotetradecanoyl-sn-glycerol + ATP -> ADP + H+ + 1,2-diisotetradecanoyl-sn-glycerol 3-phosphate (12-methyl-tridecanoyl, iso-C14)  (cytosol)
   Genes: SAG0376_RS114885 or WP_000833762.1 or WP_000177410.1 or WP_000744288.1

131. Lysolecithin 2,3-acylmutase
   2-Acyl-Sn-Glycero-3-Phosphocholine <-> lysophosphatidylcholine  (cytosol)
   Genes: glmM or SAG0376_RS112760

132. CTP:N-methylethanolamine-phosphate cytidylyltransferase
   N-methylethanolaminium phosphate(1-) + CTP + H+ <-> CDP-N-methylethanolamine + Diphosphate  (cytosol)
   Genes: WP_001865311.1 or SAG0376_RS115150

133. Phosphoethanolamine Cytidyltransferase, EC 2.7.7.14
   CTP + O-phosphonatoethanaminium(1-) + H+ -> CDP-ethanolamine(1-) + Diphosphate  (cytosol)
   Genes: SAG0376_RS117195

134. Alkyl Acylglycerol Phosphoethanolamine Transferase
   1-alkyl 2-acylglycerol + CDP-ethanolamine(1-) + H+ -> 1-alkyl 2-acylglycerol 3-phosphoethanolamine + CMP + H2O  (cytosol)
   Genes: WP_000480019.1 or SAG0376_RS115925

Genes: SAG0376_RS118775, WP_001044784.1, SAG0376_RS113600, WP_000480019.1, SAG0376_RS115925, QOR44_RS06790, 1154967.3.1946.peg, QOR44_RS07990, SAG0376_RS110815, SAG0376_RS110820, SAG0376_RS119240, WP_000659718.1, SAG0376_RS114680, SAG0376_RS116965, SAG0376_RS114885, WP_000177410.1, WP_000833762.1, WP_000744288.1, QOR44_RS09075, SAG0376_RS116160, SAG0376_RS117195, WP_001021319.1, SAG0376_RS110655, SAG0376_RS117890, SAG0376_RS119075, WP_000166109.1, WP_000396081.1, SAG0376_RS115995, SAG0376_RS111475, QOR44_RS09470, SAG0376_RS115715, WP_000862123.1, SAG0376_RS116000, glpK, WP_000942619.1, SAG0376_RS114360, glmM, SAG0376_RS112760, WP_001865311.1, SAG0376_RS115150, SAG0376_RS112490, WP_000976003.1, SAG0376_RS112155, SAG0376_RS114685